Lactobacillus rhamnosus strain 541_LRHA (Tjmoutinho/Lactobacillus): Fructose and mannose metabolism
Organism: Lacticaseibacillus rhamnosus
9 reactions and 17 genes.
The model file names no subsystems; reactions are grouped by the subsystem or pathway that their identifiers have in BiGG, VMH, KEGG or MetaCyc, so a group may be only a fragment of its pathway.

reaction | equation | compartment | EC | gene rule | PMID
rxn02313 | NADPH + H+ + L-Sorbose 1P <-> NADP + Sorbitol 6-phosphate | cytosol | 1.1.1.- | 47715__SBML_DOTkSBML_DOT__peg_._130 | -
ATP:6-deoxy-L-galactose 1-phosphotransferase | ATP + L-Fucose <-> ADP + H+ + L-Fucose 1-phosphate | cytosol | 2.7.1.52 | 47715__SBML_DOTkSBML_DOT__peg_._2009 | -
ATP:D-fructose 1-phosphotransferase | ATP + D-Fructose <-> ADP + H+ + D-fructose-1-phosphate | cytosol | 2.7.1.3 | 47715__SBML_DOTkSBML_DOT__peg_._2576 | -
ATP:D-fructose-1-phosphate 6-phosphotransferase | ATP + D-fructose-1-phosphate <-> ADP + H+ + D-fructose-1,6-bisphosphate | cytosol | 2.7.1.56 | ((47715__SBML_DOTkSBML_DOT__peg_._2676 or 47715__SBML_DOTkSBML_DOT__peg_._2835) and 47715__SBML_DOTkSBML_DOT__peg_._2009) or 47715__SBML_DOTkSBML_DOT__peg_._2848 | -
D-Fructose 1-phosphate D-glyceraldehyde-3-phosphate-lyase | D-fructose-1-phosphate <-> Glycerone-phosphate + D-Glyceraldehyde | cytosol | 4.1.2.13 | 47715__SBML_DOTkSBML_DOT__peg_._137 or 47715__SBML_DOTkSBML_DOT__peg_._1901 or 47715__SBML_DOTkSBML_DOT__peg_._2381 or 47715__SBML_DOTkSBML_DOT__peg_._2957 | -
L-Rhamnulose-1-phosphate lactaldehyde-lyase | L-Rhamnulose 1-phosphate <-> Glycerone-phosphate + L-Lactaldehyde | cytosol | 4.1.2.19 | (47715__SBML_DOTkSBML_DOT__peg_._2592 or 47715__SBML_DOTkSBML_DOT__peg_._594) or 47715__SBML_DOTkSBML_DOT__peg_._1953 | -
L-Rhamnose ketol-isomerase | L-Rhamnose <-> L-Rhamnulose | cytosol | 5.3.1.14 | 47715__SBML_DOTkSBML_DOT__peg_._595 or 47715__SBML_DOTkSBML_DOT__peg_._595 | -
ATP:L-rhamnulose 1-phosphotransferase | ATP + L-Rhamnulose <-> ADP + H+ + L-Rhamnulose 1-phosphate | cytosol | 2.7.1.5 | 47715__SBML_DOTkSBML_DOT__peg_._597 or 47715__SBML_DOTkSBML_DOT__peg_._123 | -
D-Mannose 6-phosphate 1,6-phosphomutase | D-mannose-6-phosphate <-> D-Mannose1-phosphate | cytosol | 5.4.2.8 | 47715__SBML_DOTkSBML_DOT__peg_._1057 | -